Pentose and glucuronate interconversions in Lacticaseibacillus paracasei ATCC 334
Subsystem of KBase model GCF_000014525.1, a genome-scale metabolic model of Lacticaseibacillus paracasei ATCC 334. It holds 3 reactions and 3 genes.
The model file names no subsystems; reactions are grouped by the subsystem or pathway that their identifiers have in BiGG, VMH, KEGG or MetaCyc, so a group may be only a fragment of its pathway.

1. L-ribulose-5-phosphate 4-epimerase, EC 5.1.3.4
   L-ribulose-5-phosphate <=> D-Xylulose5-phosphate  (cytosol)
   Genes: LSEI_2731

2. UTP:alpha-D-glucose-1-phosphate uridylyltransferase, EC 2.7.7.9
   UTP + Glucose-1-phosphate <=> PPi + UDP-glucose  (cytosol)
   Genes: LSEI_1093

3. L-Arabitol:NADP+ 1-oxidoreductase, EC 1.1.1.21
   NADP + L-Lyxitol <=> NADPH + H+ + L-Arabinose  (cytosol)
   Genes: LSEI_0225

Genes: LSEI_2731, LSEI_1093, LSEI_0225